# Tyrosine metabolism - Salmonella enterica subsp. enterica serovar Bareilly
KEGG pathway seeb00350
Organism: Salmonella enterica subsp. enterica serovar Bareilly (Prokaryotes > Bacteria > Enterobacteria > Salmonella)
Derived from the reference map by orthology, which does not show that the pathway is active here.
Class: Metabolism > Amino acid metabolism

Homoprotocatechuate degradation, homoprotocatechuate => 2-oxohept-3-enedioate (module M00533, complete in this genome)
1. 3,4-Dihydroxyphenylacetate <=> 2-Hydroxy-5-carboxymethylmuconate semialdehyde. 3,4-Dihydroxyphenylacetate + Oxygen <=> 2-Hydroxy-5-carboxymethylmuconate semialdehyde (R03303, EC 1.13.11.15). Catalysed by 3,4-dihydroxyphenylacetate 2,3-dioxygenase: SEEB0189_014055.
2. 2-Hydroxy-5-carboxymethylmuconate semialdehyde <=> 5-Carboxymethyl-2-hydroxymuconate. 2-Hydroxy-5-carboxymethylmuconate semialdehyde + NAD+ + H2O <=> 5-Carboxymethyl-2-hydroxymuconate + NADH + H+ (R04418, EC 1.2.1.60). Catalysed by 5-carboxymethyl-2-hydroxymuconic-semialdehyde dehydrogenase: SEEB0189_014060.
3. 5-Carboxymethyl-2-hydroxymuconate <=> 5-Carboxy-2-oxohept-3-enedioate (R04379, EC 5.3.3.10). Catalysed by 5-carboxymethyl-2-hydroxymuconate isomerase: SEEB0189_014050.
4. 5-Carboxy-2-oxohept-3-enedioate => 2-Hydroxyhepta-2,4-dienedioate. 5-Carboxy-2-oxohept-3-enedioate <=> 2-Hydroxyhepta-2,4-dienedioate + CO2 (R04380, EC 4.1.1.68). Catalysed by 5-oxopent-3-ene-1,2,5-tricarboxylate decarboxylase / 2-hydroxyhepta-2,4-diene-1,7-dioate isomerase: SEEB0189_014065.
5. 2-Hydroxyhepta-2,4-dienedioate <=> 2-Oxohept-3-enedioate. 2-Oxohept-3-enedioate <=> 2-Hydroxyhepta-2,4-dienedioate (R04134, EC 5.3.3.-). Catalysed by 5-oxopent-3-ene-1,2,5-tricarboxylate decarboxylase / 2-hydroxyhepta-2,4-diene-1,7-dioate isomerase: SEEB0189_014065.

Further reactions
  L-Tyrosine <=> 3-(4-Hydroxyphenyl)pyruvate. L-Tyrosine + 2-Oxoglutarate <=> 3-(4-Hydroxyphenyl)pyruvate + L-Glutamate (R00734, EC 2.6.1.1, 2.6.1.57, 2.6.1.9). Catalysed by aspartate aminotransferase: SEEB0189_014580; histidinol-phosphate aminotransferase: SEEB0189_009100; aromatic-amino-acid transaminase: SEEB0189_021205.
  4-Maleylacetoacetate <=> 4-Fumarylacetoacetate (R03181, EC 5.2.1.2). Catalysed by maleylacetoacetate isomerase: SEEB0189_008630.
  3,4-Dihydroxyphenylacetaldehyde => 3,4-Dihydroxyphenylacetate. 3,4-Dihydroxyphenylacetaldehyde + NAD+ + H2O <=> 3,4-Dihydroxyphenylacetate + NADH + H+ (R03300, EC 1.2.1.39). Catalysed by phenylacetaldehyde dehydrogenase: SEEB0189_004235.
  4-Hydroxyphenylacetaldehyde <=> 4-Hydroxyphenylacetate. 4-Hydroxyphenylacetaldehyde + NAD+ + H2O <=> 4-Hydroxyphenylacetate + NADH + H+ (R02695, EC 1.2.1.39). Catalysed by phenylacetaldehyde dehydrogenase: SEEB0189_004235.
  2,5-Dihydroxybenzoate => Maleylpyruvate. 2,5-Dihydroxybenzoate + Oxygen <=> Maleylpyruvate (R02656, EC 1.13.11.4). Catalysed by gentisate 1,2-dioxygenase: SEEB0189_008620.
  3-Fumarylpyruvate => Pyruvate + Fumarate. 3-Fumarylpyruvate + H2O <=> Fumarate + Pyruvate (R01085, EC 3.7.1.20). Catalysed by fumarylpyruvate hydrolase: SEEB0189_008625.
  4-Hydroxyphenylacetate => 3,4-Dihydroxyphenylacetate. 4-Hydroxyphenylacetate + Oxygen + NADH + H+ <=> 3,4-Dihydroxyphenylacetate + NAD+ + H2O (R02698, EC 1.14.14.9). Catalysed by 4-hydroxyphenylacetate 3-monooxygenase: SEEB0189_014075; flavin reductase (NADH): hpaC (SEEB0189_014080).
  2-Hydroxyhepta-2,4-dienedioate => 2,4-Dihydroxyhept-2-enedioate. 2-Hydroxyhepta-2,4-dienedioate + H2O <=> 2,4-Dihydroxyhept-2-enedioate (R06897, EC 4.2.1.-). Catalysed by 2-oxo-hept-3-ene-1,7-dioate hydratase: SEEB0189_014045.
  2,4-Dihydroxyhept-2-enedioate => Succinate semialdehyde. Succinate semialdehyde + Pyruvate <=> 2,4-Dihydroxyhept-2-enedioate (R01647, EC 4.1.2.52). Catalysed by 4-hydroxy-2-oxoheptanedioate aldolase: SEEB0189_014040.
  Succinate semialdehyde => Succinate. Succinate semialdehyde + NAD+ + H2O <=> Succinate + NADH + H+ (R00713, EC 1.2.1.16). Catalysed by succinate-semialdehyde dehydrogenase / glutarate-semialdehyde dehydrogenase: gabD (SEEB0189_006220), SEEB0189_019765.
  Succinate semialdehyde => Succinate. Succinate semialdehyde + NADP+ + H2O <=> Succinate + NADPH + H+ (R00714, EC 1.2.1.16, 1.2.1.79). Catalysed by succinate-semialdehyde dehydrogenase / glutarate-semialdehyde dehydrogenase: gabD, SEEB0189_019765.
  2-Oxohept-3-enedioate => 2,4-Dihydroxyhept-2-enedioate. 2-Oxohept-3-enedioate + H2O <=> 2,4-Dihydroxyhept-2-enedioate (R04132, EC 4.2.1.-). Catalysed by 2-oxo-hept-3-ene-1,7-dioate hydratase: SEEB0189_014045.
  3-Hydroxyphenylacetate => 3,4-Dihydroxyphenylacetate. 3-Hydroxyphenylacetate + Oxygen + NADH + H+ <=> 3,4-Dihydroxyphenylacetate + NAD+ + H2O (R03299, EC 1.14.14.9). Catalysed by 4-hydroxyphenylacetate 3-monooxygenase: SEEB0189_014075; flavin reductase (NADH): hpaC.
  3,4-Dihydroxyphenylethyleneglycol <=> 3,4-Dihydroxymandelaldehyde. 3,4-Dihydroxyphenylethyleneglycol + NAD+ <=> 3,4-Dihydroxymandelaldehyde + NADH + H+ (R04880, EC 1.1.1.1). Catalysed by S-(hydroxymethyl)glutathione dehydrogenase / alcohol dehydrogenase: SEEB0189_011375; acetaldehyde dehydrogenase / alcohol dehydrogenase: SEEB0189_010755; alcohol dehydrogenase, propanol-preferring: adhP (SEEB0189_011680); alcohol dehydrogenase: SEEB0189_022130.

Modules complete in this genome
  Homoprotocatechuate degradation, homoprotocatechuate => 2-oxohept-3-enedioate (M00533)
